# De Novo Triacylglycerol Biosynthesis TG(14:0/20:3(5Z,8Z,11Z)/18:4(6Z,9Z,12Z,15Z)) (SMP0016540, PW017415)

Organism: Homo sapiens
Category: Metabolite Pathway / Metabolic

## Summary
A triglyceride (TG, triacylglycerol, TAG, or triacylglyceride) is an ester derived from glycerol and three fatty acids. Triglycerides are the main constituents of body fat in humans and other animals, as well as vegetable fat. They are also present in the blood to enable the bidirectional transference of adipose fat and blood glucose from the liver, and are a major component of human skin oils. (Wikipedia) De novo biosynthesis of triglycerides is also known as the phosphatidic acid pathway, and it is mainly associated with the liver and adipose tissue. All membrane-localized enzymes are coloured dark green in the image. First, dihydroxyacetone phosphate (or glycerone phosphate) from glycolysis is used by the cytosolic enzyme glycerol-3-phosphate dehydrogenase [NAD(+)] to synthesize sn-glycerol 3-phosphate. Second, the mitochondrial outer membrane enzyme glycerol-3-phosphate acyltransferase esterifies an acyl-group to the sn-1 position of sn-glycerol 3-phosphate to form 1-acyl-sn-glycerol 3-phosphate (lysophosphatidic acid or LPA). The next three steps are localized to the endoplasmic reticulum membrane. The enzyme 1-acyl-sn-glycerol-3-phosphate acyltransferase converts LPA into phosphatidic acid (1,2-diacyl-sn-glycerol 3-phosphate) by esterifying an acyl-group to the sn-2 position of the glycerol backbone. Next, magnesium-dependent phosphatidate phosphatase catalyzes the conversion of phosphatidic acid into diacylglycerol. Last, the enzyme diacylglycerol O-acyltransferase synthesizes triacylglycerol from diacylglycerol and a fatty acyl-CoA.

## Reactions and transport
1. NADH + Dihydroxyacetone phosphate + Hydrogen Ion => NAD + Glycerol 3-phosphate; enzyme: Glycerol-3-phosphate dehydrogenase [NAD(+)], cytoplasmic (GPD1)
2. Tetradecanoyl-CoA + Glycerol 3-phosphate => Coenzyme A + LPA(14:0/0:0); enzyme: Glycerol-3-phosphate acyltransferase 1, mitochondrial (GPAM)
3. LPA(14:0/0:0) + Meadoyl-CoA => Coenzyme A + PA(14:0/20:3(5Z,8Z,11Z)); enzyme: 1-acyl-sn-glycerol-3-phosphate acyltransferase alpha (AGPAT1)
4. Water + PA(14:0/20:3(5Z,8Z,11Z)) => DG(14:0/20:3(5Z,8Z,11Z)/0:0) + Phosphate; enzyme: Phosphatidate phosphatase LPIN1 (LPIN1)
5. DG(14:0/20:3(5Z,8Z,11Z)/0:0) + Stearidonoyl-CoA => Coenzyme A + TG(14:0/20:3(5Z,8Z,11Z)/18:4(6Z,9Z,12Z,15Z)); enzyme: Diacylglycerol O-acyltransferase 1 (DGAT1)

## Linked pathways
Glycolysis via Dihydroxyacetone phosphate

## Proteins
Glycerol-3-phosphate acyltransferase 1, mitochondrial (GPAM, Q9HCL2); Glycerol-3-phosphate dehydrogenase [NAD(+)], cytoplasmic (GPD1, P21695); 1-acyl-sn-glycerol-3-phosphate acyltransferase alpha (AGPAT1, Q99943); Diacylglycerol O-acyltransferase 1 (DGAT1, O75907); Phosphatidate phosphatase LPIN1 (LPIN1, Q14693)

## Metabolites
Coenzyme A; DG(14:0/20:3(5Z,8Z,11Z)/0:0); Dihydroxyacetone phosphate; Glycerol 3-phosphate; Hydrogen Ion; LPA(14:0/0:0); Meadoyl-CoA; NAD; NADH; PA(14:0/20:3(5Z,8Z,11Z)); Phosphate; Stearidonoyl-CoA; TG(14:0/20:3(5Z,8Z,11Z)/18:4(6Z,9Z,12Z,15Z)); Tetradecanoyl-CoA; Water

## References
PMID 18238778, PMID 21873652, PMID 16214399, PMID 8944226, PMID 24549054, PMID 7772607, PMID 14702039, PMID 17974005